# Metabolic pathways - Camelus ferus (Wild Bactrian camel) (part 6 of 15)
KEGG pathway cfr01100
Organism: Camelus ferus (Wild Bactrian camel) (Eukaryotes > Animals > Mammals > Artiodactyla)
Genes are placed on KEGG's reference pathway by orthology. The organism may not use every step.

## Conjugated bile acid biosynthesis, cholate => taurocholate/glycocholate (module M00106, complete in this genome)
2. Choloyl-CoA <=> Taurocholate. Choloyl-CoA + Taurine <=> CoA + Taurocholate (R03720, EC 2.3.1.65). Catalysed by bile acid-CoA:amino acid N-acyltransferase: BAAT (102523415).
3. From the product of step 1: Choloyl-CoA <=> Glycocholate. Choloyl-CoA + Glycine <=> CoA + Glycocholate (R03718, EC 2.3.1.65). Catalysed by bile acid-CoA:amino acid N-acyltransferase: BAAT.

## Proline biosynthesis, glutamate => proline (module M00015, complete in this genome)
1. L-Glutamate <=> L-Glutamyl 5-phosphate. ATP + L-Glutamate <=> ADP + L-Glutamyl 5-phosphate (R00239, EC 2.7.2.11). Catalysed by delta-1-pyrroline-5-carboxylate synthetase: ALDH18A1 (102523778).
2. L-Glutamyl 5-phosphate <=> L-Glutamate 5-semialdehyde. L-Glutamate 5-semialdehyde + Orthophosphate + NADP+ <=> L-Glutamyl 5-phosphate + NADPH + H+ (R03313, EC 1.2.1.41). Catalysed by delta-1-pyrroline-5-carboxylate synthetase: ALDH18A1.
3. L-Glutamate 5-semialdehyde <=> (S)-1-Pyrroline-5-carboxylate. L-Glutamate 5-semialdehyde <=> (S)-1-Pyrroline-5-carboxylate + H2O (R03314). Non-enzymatic.
4. (S)-1-Pyrroline-5-carboxylate <=> L-Proline. Reaction R01251 (PYCR1, PYCR3, PYCR2), as in step 3 of module M00972.

## Acylglycerol degradation (module M00098, complete in this genome)
1. Triacylglycerol <=> 1,2-Diacyl-sn-glycerol. Triacylglycerol + H2O <=> 1,2-Diacyl-sn-glycerol + Fatty acid (R02250, EC 3.1.1.3). Catalysed by bile salt-stimulated lipase: CEL (102505197); patatin-like phospholipase domain-containing protein 3: PNPLA3 (102505167); pancreatic triacylglycerol lipase: 102504846; pancreatic lipase-related protein 1: 102514641; pancreatic lipase-related protein 2: 102504585; pancreatic lipase-related protein 3: PNLIPRP3 (102505109); gastric triacylglycerol lipase: 102518047; patatin-like phospholipase domain-containing protein 2: PNPLA2 (102522737); hepatic triacylglycerol lipase: LIPC (102517456); endothelial lipase: LIPG (102512975).
2. 1,2-Diacyl-sn-glycerol <=> 1-Acylglycerol. 1,2-Diacyl-sn-glycerol + H2O <=> 1-Acylglycerol + Fatty acid (R02687, EC 3.1.1.3). Catalysed by bile salt-stimulated lipase: CEL; patatin-like phospholipase domain-containing protein 3: PNPLA3; pancreatic triacylglycerol lipase: 102504846; pancreatic lipase-related protein 1: 102514641; pancreatic lipase-related protein 2: 102504585; pancreatic lipase-related protein 3: PNLIPRP3; gastric triacylglycerol lipase: 102518047; patatin-like phospholipase domain-containing protein 2: PNPLA2; hepatic triacylglycerol lipase: LIPC; endothelial lipase: LIPG.
3. 1-Acylglycerol <=> Glycerol. 1-Acylglycerol + H2O <=> Glycerol + Fatty acid (R01351, EC 3.1.1.23). Catalysed by acylglycerol lipase: MGLL (102519462); abhydrolase domain-containing protein 16A: ABHD16A (102514199).

## Propanoyl-CoA metabolism, propanoyl-CoA => succinyl-CoA (module M00741, complete in this genome)
1. Propanoyl-CoA <=> (S)-Methylmalonyl-CoA. ATP + Propanoyl-CoA + HCO3- <=> ADP + Orthophosphate + (S)-Methylmalonyl-CoA (R01859, EC 6.4.1.3). Catalysed by propionyl-CoA carboxylase alpha subunit: PCCA (102509821); propionyl-CoA carboxylase beta subunit: PCCB (102512849).
2. (S)-Methylmalonyl-CoA <=> (R)-Methylmalonyl-CoA. (R)-Methylmalonyl-CoA <=> (S)-Methylmalonyl-CoA (R02765, EC 5.1.99.1). Catalysed by methylmalonyl-CoA/ethylmalonyl-CoA epimerase: MCEE (102519183).
3. (R)-Methylmalonyl-CoA <=> Succinyl-CoA (R00833, EC 5.4.99.2). Catalysed by methylmalonyl-CoA mutase: MMUT (102522771).

## Betaine biosynthesis, choline => betaine (module M00555, complete in this genome)
1. Choline <=> Betaine aldehyde. Choline + Acceptor <=> Betaine aldehyde + Reduced acceptor (R01025, EC 1.1.99.1). Catalysed by choline dehydrogenase: CHDH (102505452).
2. Betaine aldehyde <=> Betaine. Betaine aldehyde + NAD+ + H2O <=> Betaine + NADH + 2 H+ (R02565, EC 1.2.1.8). Catalysed by aldehyde dehydrogenase family 7 member A1: ALDH7A1. Alternatively: Betaine aldehyde + NADP+ + H2O <=> Betaine + NADPH + 2 H+ (R02566, EC 1.2.1.8). Catalysed by aldehyde dehydrogenase family 7 member A1: ALDH7A1.

## Glycosphingolipid biosynthesis, ganglio series, LacCer => GT3 (module M00069, complete in this genome)
1. Lactosylceramide <=> GM3. CMP-N-acetylneuraminate + Lactosylceramide <=> CMP + GM3 (R05937, EC 2.4.3.9). Catalysed by lactosylceramide alpha-2,3-sialyltransferase (sialyltransferase 9): ST3GAL5 (102505366).
2. GM3 <=> GD3. CMP-N-acetylneuraminate + GM3 <=> CMP + GD3 (R05940, EC 2.4.3.8). Catalysed by alpha-N-acetylneuraminate alpha-2,8-sialyltransferase (sialyltransferase 8A): ST8SIA1 (102512853).
3. GD3 <=> GT3. CMP-N-acetylneuraminate + GD3 <=> CMP + GT3 (R05947, EC 2.4.3.8). Catalysed by alpha-N-acetyl-neuraminate alpha-2,8-sialyltransferase (sialyltransferase 8E): ST8SIA5 (102515342); alpha-N-acetylneuraminate alpha-2,8-sialyltransferase (sialyltransferase 8A): ST8SIA1.

## Phosphatidylcholine (PC) biosynthesis, choline => PC (module M00090, complete in this genome)
1. Choline <=> Choline phosphate. ATP + Choline <=> ADP + Choline phosphate (R01021, EC 2.7.1.32). Catalysed by choline/ethanolamine kinase: CHKA (102520301).
2. Choline phosphate <=> CDP-choline. CTP + Choline phosphate <=> Diphosphate + CDP-choline (R01890, EC 2.7.7.15). Catalysed by choline-phosphate cytidylyltransferase: PCYT1A (102510384), PCYT1B (102521961).
3. CDP-choline <=> Phosphatidylcholine. CDP-choline + 1,2-Diacyl-sn-glycerol <=> CMP + Phosphatidylcholine (R01321, EC 2.7.8.2). Catalysed by diacylglycerol cholinephosphotransferase: CHPT1 (102508627); choline/ethanolamine phosphotransferase: CEPT1 (102513980).

## Phosphatidylcholine (PC) biosynthesis, PE => PC (module M00091, complete in this genome)
1. Phosphatidylethanolamine <=> Phosphatidyl-N-methylethanolamine. S-Adenosyl-L-methionine + Phosphatidylethanolamine <=> S-Adenosyl-L-homocysteine + Phosphatidyl-N-methylethanolamine (R02056, EC 2.1.1.17). Catalysed by phosphatidylethanolamine/phosphatidyl-N-methylethanolamine N-methyltransferase: PEMT (102522081).
2. Phosphatidyl-N-methylethanolamine <=> Phosphatidyl-N-dimethylethanolamine. S-Adenosyl-L-methionine + Phosphatidyl-N-methylethanolamine <=> S-Adenosyl-L-homocysteine + Phosphatidyl-N-dimethylethanolamine (R03424, EC 2.1.1.71). Catalysed by phosphatidylethanolamine/phosphatidyl-N-methylethanolamine N-methyltransferase: PEMT.
3. Phosphatidyl-N-dimethylethanolamine <=> Phosphatidylcholine. S-Adenosyl-L-methionine + Phosphatidyl-N-dimethylethanolamine <=> S-Adenosyl-L-homocysteine + Phosphatidylcholine (R01320, EC 2.1.1.71). Catalysed by phosphatidylethanolamine/phosphatidyl-N-methylethanolamine N-methyltransferase: PEMT.

## Phosphatidylethanolamine (PE) biosynthesis, ethanolamine => PE (module M00092, complete in this genome)
1. Ethanolamine <=> Ethanolamine phosphate. ATP + Ethanolamine <=> ADP + Ethanolamine phosphate (R01468, EC 2.7.1.82). Catalysed by ethanolamine kinase: ETNK2 (102511380), ETNK1 (102514150); choline/ethanolamine kinase: CHKA.
2. Ethanolamine phosphate <=> CDP-ethanolamine. CTP + Ethanolamine phosphate <=> Diphosphate + CDP-ethanolamine (R02038, EC 2.7.7.14). Catalysed by ethanolamine-phosphate cytidylyltransferase: PCYT2 (102504785).
3. CDP-ethanolamine <=> Phosphatidylethanolamine. CDP-ethanolamine + 1,2-Diacyl-sn-glycerol <=> CMP + Phosphatidylethanolamine (R02057, EC 2.7.8.1). Catalysed by ethanolaminephosphotransferase: SELENOI (102507903); choline/ethanolamine phosphotransferase: CEPT1.

## Glycogen biosynthesis, glucose-1P => glycogen/starch (module M00854, complete in this genome)
1. D-Glucose 1-phosphate <=> UDP-glucose. Reaction R00289 (UGP2), as in step 1 of module M00129.
2. UDP-glucose <=> Amylose. UDP-glucose + Amylose <=> UDP + Amylose (R00292, EC 2.4.1.11). Catalysed by glycogen synthase: GYS1 (102511249), GYS2 (102511313); glycogenin: GYG1 (102509684), GYG2 (102514856).
3. From the substrate of step 1: D-Glucose 1-phosphate <=> ADP-glucose. Reaction R00948. No gene is listed for this step.
4. ADP-glucose <=> Amylose. Reaction R02421. No gene is listed for this step.
5. Amylose <=> Starch (R02110, EC 2.4.1.18). Catalysed by 1,4-alpha-glucan branching enzyme: GBE1 (102508920).

## Betaine metabolism, animals, betaine => glycine (module M00974, complete in this genome)
1. Betaine <=> N,N-Dimethylglycine. Betaine + L-Homocysteine <=> N,N-Dimethylglycine + L-Methionine (R02821, EC 2.1.1.5). Catalysed by betaine-homocysteine S-methyltransferase: BHMT (102523171).
2. N,N-Dimethylglycine <=> Sarcosine. N,N-Dimethylglycine + Tetrahydrofolate + Electron-transferring flavoprotein <=> Sarcosine + 5,10-Methylenetetrahydrofolate + Reduced electron-transferring flavoprotein (R01565, EC 1.5.8.4). Catalysed by dimethylglycine dehydrogenase: DMGDH (102522919).
3. Sarcosine <=> Glycine. Sarcosine + Tetrahydrofolate + Electron-transferring flavoprotein <=> Glycine + 5,10-Methylenetetrahydrofolate + Reduced electron-transferring flavoprotein (R00611, EC 1.5.8.3). Catalysed by sarcosine dehydrogenase: SARDH (102524074).

## GDP-Man biosynthesis, Man => GDP-Man (module M01015, complete in this genome)
1. D-Mannose <=> D-Mannose 6-phosphate. ATP + D-Mannose <=> ADP + D-Mannose 6-phosphate (R01326, EC 2.7.1.1). Catalysed by hexokinase: HK1, HKDC1, HK3, HK2.
2. D-Mannose 6-phosphate <=> D-Mannose 1-phosphate (R01818, EC 5.4.2.8). Catalysed by phosphomannomutase: PMM2 (102504959), PMM1 (102513620).
3. D-Mannose 1-phosphate <=> GDP-mannose. GTP + D-Mannose 1-phosphate <=> Diphosphate + GDP-mannose (R00885, EC 2.7.7.13). Catalysed by mannose-1-phosphate guanylyltransferase: GMPPB (102505404), GMPPA (102524106).

## GABA biosynthesis, eukaryotes, putrescine => GABA (module M00135, complete in this genome)
1. Putrescine <=> N-Acetylputrescine. Reaction R01156. No gene is listed for this step.
2. N-Acetylputrescine <=> N4-Acetylaminobutanal. N-Acetylputrescine + H2O + Oxygen <=> N4-Acetylaminobutanal + Ammonia + Hydrogen peroxide (R04025, EC 1.4.3.4). Catalysed by monoamine oxidase: MAOB (102520250), 102520659.
3. N4-Acetylaminobutanal <=> 4-Acetamidobutanoate. N4-Acetylaminobutanal + NAD+ + H2O <=> 4-Acetamidobutanoate + NADH + H+ (R05050, EC 1.2.1.3). Catalysed by aldehyde dehydrogenase (NAD+): ALDH16A1 (102507986), ALDH2 (102510977), ALDH3A2 (102517581); aldehyde dehydrogenase family 9 member A1: ALDH9A1 (102516577); aldehyde dehydrogenase family 7 member A1: ALDH7A1.
4. 4-Acetamidobutanoate <=> 4-Aminobutanoate. Reaction R01987. No gene is listed for this step.

## Lactosylceramide biosynthesis (module M00066, complete in this genome)
1. N-Acylsphingosine <=> Glucosylceramide. UDP-glucose + N-Acylsphingosine <=> UDP + Glucosylceramide (R01497, EC 2.4.1.80). Catalysed by ceramide glucosyltransferase: UGCG (102523558).
2. Glucosylceramide <=> Lactosylceramide. Glucosylceramide + UDP-alpha-D-galactose <=> Lactosylceramide + UDP (R03354, EC 2.4.1.274). Catalysed by beta-1,4-galactosyltransferase 6: B4GALT6 (102503599); beta-1,4-galactosyltransferase 5: B4GALT5 (102521524).

## Glutathione biosynthesis, glutamate => glutathione (module M00118, complete in this genome)
1. L-Glutamate <=> gamma-L-Glutamyl-L-cysteine. ATP + L-Glutamate + L-Cysteine <=> ADP + Orthophosphate + gamma-L-Glutamyl-L-cysteine (R00894, EC 6.3.2.2). Catalysed by glutamate---cysteine ligase catalytic subunit: GCLC (102516188); glutamate---cysteine ligase regulatory subunit: GCLM (102511184).
2. gamma-L-Glutamyl-L-cysteine <=> Glutathione. ATP + gamma-L-Glutamyl-L-cysteine + Glycine <=> ADP + Orthophosphate + Glutathione (R00497, EC 6.3.2.3). Catalysed by glutathione synthase: GSS (102508541).

## Cholecalciferol biosynthesis (module M00103, complete in this genome)
1. 7-Dehydrocholesterol <=> Vitamin D3. 7-Dehydrocholesterol + hn <=> Vitamin D3 (R03311). Non-enzymatic.
2. Vitamin D3 <=> Calcidiol. Calcidiol + [Oxidized NADPH---hemoprotein reductase] + H2O <=> Vitamin D3 + [Reduced NADPH---hemoprotein reductase] + Oxygen (R03611, EC 1.14.14.24). Catalysed by vitamin D 25-hydroxylase: 102514910.
3. Calcidiol <=> Calcitriol. Calcidiol + 2 Reduced adrenal ferredoxin + 2 H+ + Oxygen <=> Calcitriol + Oxidized adrenal ferredoxin + H2O (R03610, EC 1.14.15.18). Catalysed by calcidiol 1-monooxygenase (25-hydroxyvitamin D3 1alpha-hydroxylase): 102522811.

## Sphingosine degradation (module M00100, complete in this genome)
1. Sphingosine <=> Sphingosine 1-phosphate. Sphingosine + ATP <=> Sphingosine 1-phosphate + ADP (R01926, EC 2.7.1.91). Catalysed by sphingosine kinase: SPHK1 (102523205), SPHK2 (102524512).
2. Sphingosine 1-phosphate <=> Ethanolamine phosphate. Sphingosine 1-phosphate <=> Ethanolamine phosphate + Hexadecenal (R06516, EC 4.1.2.27). Catalysed by sphinganine-1-phosphate aldolase: SGPL1 (102505966).

## Glycosphingolipid biosynthesis, globo-series, LacCer => Gb4Cer (module M00068, complete in this genome)
1. Lactosylceramide <=> Globotriaosylceramide. UDP-D-galactose + Lactosylceramide <=> UDP + Globotriaosylceramide (R05960, EC 2.4.1.228). Catalysed by lactosylceramide 4-alpha-galactosyltransferase: A4GALT (102519432).
2. Globotriaosylceramide <=> Globoside. UDP-N-acetyl-D-galactosamine + Globotriaosylceramide <=> UDP + Globoside (R05962, EC 2.4.1.79). Catalysed by galactosylgalactosylglucosylceramide beta-D-acetylgalactosaminyltransferase: B3GALNT1 (102520987).

## Glycosphingolipid biosynthesis, lacto-series, LacCer => Lc4Cer (module M00070, complete in this genome)
1. Lactosylceramide <=> Lc3Cer. UDP-N-acetyl-D-glucosamine + Lactosylceramide <=> UDP + Lc3Cer (R05971, EC 2.4.1.206). Catalysed by beta-1,3-N-acetylglucosaminyltransferase 5: B3GNT5 (102514403).
2. Lc3Cer <=> Lc4Cer. UDP-D-galactose + Lc3Cer <=> UDP + Lc4Cer (R06006, EC 2.4.1.86). Catalysed by beta-1,3-galactosyltransferase 5: B3GALT5 (102505029); beta-1,3-galactosyltransferase 1: B3GALT1 (102509415); beta-1,3-galactosyltransferase 2: B3GALT2 (102506488).

## Glycogen degradation, glycogen => glucose-6P (module M00855, complete in this genome)
1. Starch <=> D-Glucose 1-phosphate. Starch + Orthophosphate <=> Amylose + D-Glucose 1-phosphate (R02111, EC 2.4.1.1). Catalysed by glycogen phosphorylase: PYGB (102513352), PYGM (102513604), PYGL (102514522); glycogen debranching enzyme: AGL (102515206).
2. D-Glucose 1-phosphate <=> D-Glucose 6-phosphate (R08639, EC 5.4.2.2). Catalysed by phosphoglucomutase: PGM1 (102520829).

## Lipoic acid biosynthesis, eukaryotes, octanoyl-ACP => dihydrolipoyl-H (module M00882, complete in this genome)
1. Octanoyl-[acp] <=> [Glycine cleavage system H]-N6-octanoyl-L-lysine. Octanoyl-[acp] + Glycine cleavage system H <=> [Glycine cleavage system H]-N6-octanoyl-L-lysine + Acyl-carrier protein (R12428, EC 2.3.1.181). Catalysed by lipoyl(octanoyl) transferase 2: LIPT2 (102515672).
2. [Glycine cleavage system H]-N6-octanoyl-L-lysine <=> Dihydrolipoylprotein. [Glycine cleavage system H]-N6-octanoyl-L-lysine + [Fe-S] cluster scaffold protein carrying a [4Fe-4S]2+ cluster + 2 S-Adenosyl-L-methionine + 2 Reduced [2Fe-2S] ferredoxin + 8 H+ <=> Dihydrolipoylprotein + [Fe-S] cluster scaffold protein + 2 Hydrogen sulfide + 4 Fe2+ + 2 L-Methionine + 2 5'-Deoxyadenosine + 2 Oxidized [2Fe-2S] ferredoxin (R12424, EC 2.8.1.8). Catalysed by lipoyl synthase: LIAS (102517147).

## GDP-L-Fuc biosynthesis, GDP-Man => GDP-L-Fuc (module M01016, complete in this genome)
1. GDP-mannose <=> GDP-4-dehydro-6-deoxy-D-mannose. GDP-mannose <=> GDP-4-dehydro-6-deoxy-D-mannose + H2O (R00888, EC 4.2.1.47). Catalysed by GDPmannose 4,6-dehydratase: GMDS (102515381).
2. GDP-4-dehydro-6-deoxy-D-mannose <=> GDP-L-fucose. GDP-L-fucose + NADP+ <=> GDP-4-dehydro-6-deoxy-D-mannose + NADPH + H+ (R05692, EC 1.1.1.271). Catalysed by GDP-L-fucose synthase: GFUS (102511287).

## GDP-L-Fuc biosynthesis, L-Fuc => GDP-L-Fuc (module M01001, complete in this genome)
1. L-Fucose <=> L-Fucose 1-phosphate. ATP + L-Fucose <=> ADP + L-Fucose 1-phosphate (R03161, EC 2.7.1.52). Catalysed by fucokinase: FCSK (102513917).
2. L-Fucose 1-phosphate <=> GDP-L-fucose. GTP + L-Fucose 1-phosphate <=> Diphosphate + GDP-L-fucose (R01951, EC 2.7.7.30). Catalysed by fucose-1-phosphate guanylyltransferase: FPGT (102519461).

## Bile acid biosynthesis, cholesterol => cholate/chenodeoxycholate (module M00104, partly present)
1. Cholesterol <=> 7alpha-Hydroxycholesterol. Cholesterol + Oxygen + [Reduced NADPH---hemoprotein reductase] <=> 7alpha-Hydroxycholesterol + [Oxidized NADPH---hemoprotein reductase] + H2O (R01463, EC 1.14.14.23). Catalysed by cholesterol 7alpha-monooxygenase: 102524538.
2. 7alpha-Hydroxycholesterol <=> 7alpha-Hydroxycholest-4-en-3-one. 7alpha-Hydroxycholesterol + NAD+ <=> 7alpha-Hydroxycholest-4-en-3-one + NADH + H+ (R04263, EC 1.1.1.181). Catalysed by cholest-5-ene-3beta,7alpha-diol 3beta-dehydrogenase: HSD3B7 (102516280).
3. 7alpha-Hydroxycholest-4-en-3-one <=> 4-Cholesten-7alpha,12alpha-diol-3-one. 7alpha-Hydroxycholest-4-en-3-one + [Reduced NADPH---hemoprotein reductase] + Oxygen <=> 4-Cholesten-7alpha,12alpha-diol-3-one + [Oxidized NADPH---hemoprotein reductase] + H2O (R04826, EC 1.14.14.139). Catalysed by sterol 12-alpha-hydroxylase: 102524173.
4. 4-Cholesten-7alpha,12alpha-diol-3-one <=> 7alpha,12alpha-Dihydroxy-5beta-cholestan-3-one. 7alpha,12alpha-Dihydroxy-5beta-cholestan-3-one + NADP+ <=> 4-Cholesten-7alpha,12alpha-diol-3-one + NADPH + H+ (R04823, EC 1.3.1.3). Catalysed by 3-oxo-5-beta-steroid 4-dehydrogenase: AKR1D1 (102510401).
5. 7alpha,12alpha-Dihydroxy-5beta-cholestan-3-one <=> 3alpha,7alpha,12alpha-Trihydroxy-5beta-cholestane. Reaction R04824 or R04825. No gene is listed for this step.
6. 3alpha,7alpha,12alpha-Trihydroxy-5beta-cholestane <=> 3alpha,7alpha,12alpha,26-Tetrahydroxy-5beta-cholestane. 3alpha,7alpha,12alpha-Trihydroxy-5beta-cholestane + Oxygen + 2 H+ + 2 Reduced adrenal ferredoxin <=> 3alpha,7alpha,12alpha,26-Tetrahydroxy-5beta-cholestane + H2O + 2 Oxidized adrenal ferredoxin (R04807, EC 1.14.15.15). Catalysed by cholestanetriol 26-monooxygenase: 102517717.
7. 3alpha,7alpha,12alpha,26-Tetrahydroxy-5beta-cholestane <=> 3alpha,7alpha,12alpha-Trihydroxy-5beta-cholestan-26-al (R08759, EC 1.14.15.15). Catalysed by cholestanetriol 26-monooxygenase: 102517717.
8. 3alpha,7alpha,12alpha-Trihydroxy-5beta-cholestan-26-al <=> 3alpha,7alpha,12alpha-Trihydroxy-5beta-cholestanoate. 3alpha,7alpha,12alpha-Trihydroxy-5beta-cholestan-26-al + Oxygen + 2 H+ + 2 Reduced adrenal ferredoxin <=> 3alpha,7alpha,12alpha-Trihydroxy-5beta-cholestanoate + H2O + 2 Oxidized adrenal ferredoxin (R08761, EC 1.14.15.15). Catalysed by cholestanetriol 26-monooxygenase: 102517717.
9. 3alpha,7alpha,12alpha-Trihydroxy-5beta-cholestanoate <=> (25R)-3alpha,7alpha,12alpha-Trihydroxy-5beta-cholestan-26-oyl-CoA. 3alpha,7alpha,12alpha-Trihydroxy-5beta-cholestanoate + ATP + CoA <=> (25R)-3alpha,7alpha,12alpha-Trihydroxy-5beta-cholestan-26-oyl-CoA + AMP + Diphosphate (R08733, EC 6.2.1.7). Catalysed by solute carrier family 27 (fatty acid transporter), member 5: SLC27A5.
10. (25R)-3alpha,7alpha,12alpha-Trihydroxy-5beta-cholestan-26-oyl-CoA <=> (25S)-3alpha,7alpha,12alpha-Trihydroxy-5beta-cholestan-26-oyl-CoA (R08734, EC 5.1.99.4). Catalysed by alpha-methylacyl-CoA racemase: AMACR (102518501).
11. (25S)-3alpha,7alpha,12alpha-Trihydroxy-5beta-cholestan-26-oyl-CoA <=> (24E)-3alpha,7alpha,12alpha-Trihydroxy-5beta-cholest-24-enoyl-CoA. Reaction R08735 (ACOX2), as in step 1 of module M00862.
12. (24E)-3alpha,7alpha,12alpha-Trihydroxy-5beta-cholest-24-enoyl-CoA <=> (24R,25R)-3alpha,7alpha,12alpha,24-Tetrahydroxy-5beta-cholestanoyl-CoA. Reaction R04813 (HSD17B4), as in step 2 of module M00862.
13. (24R,25R)-3alpha,7alpha,12alpha,24-Tetrahydroxy-5beta-cholestanoyl-CoA <=> 3alpha,7alpha,12alpha-Trihydroxy-5beta-24-oxocholestanoyl-CoA. Reaction R04812 (HSD17B4), as in step 3 of module M00862.
14. 3alpha,7alpha,12alpha-Trihydroxy-5beta-24-oxocholestanoyl-CoA <=> Choloyl-CoA. Reaction R03719 (SCP2), as in step 4 of module M00862.
15. Choloyl-CoA <=> Cholic acid. Choloyl-CoA + H2O <=> Cholic acid + CoA (R07296, EC 3.1.2.27). Catalysed by bile acid-CoA:amino acid N-acyltransferase: BAAT; acyl-CoA thioesterase 8: ACOT8 (102506493).
16. From the product of step 2: 7alpha-Hydroxycholest-4-en-3-one <=> 7alpha-Hydroxy-5beta-cholestan-3-one. 7alpha-Hydroxy-5beta-cholestan-3-one + NADP+ <=> 7alpha-Hydroxycholest-4-en-3-one + NADPH + H+ (R04817, EC 1.3.1.3). Catalysed by 3-oxo-5-beta-steroid 4-dehydrogenase: AKR1D1.
17. 7alpha-Hydroxy-5beta-cholestan-3-one <=> 3alpha,7alpha-Dihydroxy-5beta-cholestane. Reaction R04818 or R04819. No gene is listed for this step.
18. 3alpha,7alpha-Dihydroxy-5beta-cholestane <=> 3alpha,7alpha,26-Trihydroxy-5beta-cholestane. 3alpha,7alpha-Dihydroxy-5beta-cholestane + Oxygen + 2 H+ + 2 Reduced adrenal ferredoxin <=> 3alpha,7alpha,26-Trihydroxy-5beta-cholestane + H2O + 2 Oxidized adrenal ferredoxin (R04806, EC 1.14.15.15). Catalysed by cholestanetriol 26-monooxygenase: 102517717.
19. 3alpha,7alpha,26-Trihydroxy-5beta-cholestane <=> 3alpha,7alpha-Dihydroxy-5beta-cholestan-26-al (R08758, EC 1.14.15.15). Catalysed by cholestanetriol 26-monooxygenase: 102517717.
20. 3alpha,7alpha-Dihydroxy-5beta-cholestan-26-al <=> 3alpha,7alpha-Dihydroxy-5beta-cholestanate. 3alpha,7alpha-Dihydroxy-5beta-cholestan-26-al + Oxygen + 2 H+ + 2 Reduced adrenal ferredoxin <=> 3alpha,7alpha-Dihydroxy-5beta-cholestanate + H2O + 2 Oxidized adrenal ferredoxin (R08760, EC 1.14.15.15). Catalysed by cholestanetriol 26-monooxygenase: 102517717.
21. 3alpha,7alpha-Dihydroxy-5beta-cholestanate <=> (25R)-3alpha,7alpha-Dihydroxy-5beta-cholestanoyl-CoA. 3alpha,7alpha-Dihydroxy-5beta-cholestanate + ATP + CoA <=> (25R)-3alpha,7alpha-Dihydroxy-5beta-cholestanoyl-CoA + AMP + Diphosphate (R08738, EC 6.2.1.7). Catalysed by solute carrier family 27 (fatty acid transporter), member 5: SLC27A5.
22. (25R)-3alpha,7alpha-Dihydroxy-5beta-cholestanoyl-CoA <=> (25S)-3alpha,7alpha-Dihydroxy-5beta-cholestanoyl-CoA (R08739, EC 5.1.99.4). Catalysed by alpha-methylacyl-CoA racemase: AMACR.
23. (25S)-3alpha,7alpha-Dihydroxy-5beta-cholestanoyl-CoA <=> (24E)-3alpha,7alpha-Dihydroxy-5beta-cholest-24-enoyl-CoA. Reaction R08740 (ACOX2), as in step 5 of module M00862.
24. (24E)-3alpha,7alpha-Dihydroxy-5beta-cholest-24-enoyl-CoA <=> (24R,25R)-3alpha,7alpha,24-Trihydroxy-5beta-cholestanoyl-CoA. Reaction R04809 (HSD17B4), as in step 6 of module M00862.
25. (24R,25R)-3alpha,7alpha,24-Trihydroxy-5beta-cholestanoyl-CoA <=> 3alpha,7alpha-Dihydroxy-5beta-24-oxocholestanoyl-CoA. Reaction R04810 (HSD17B4), as in step 7 of module M00862.
26. 3alpha,7alpha-Dihydroxy-5beta-24-oxocholestanoyl-CoA <=> Chenodeoxycholoyl-CoA. Reaction R04811 (SCP2), as in step 8 of module M00862.
27. Chenodeoxycholoyl-CoA <=> Chenodeoxycholate. Chenodeoxycholate + CoA <=> Chenodeoxycholoyl-CoA + H2O (R03974, EC 3.1.2.27). Catalysed by bile acid-CoA:amino acid N-acyltransferase: BAAT; acyl-CoA thioesterase 8: ACOT8.

## Photorespiration (module M00532, partly present)
1. D-Ribulose 1,5-bisphosphate <=> 2-Phosphoglycolate + 3-Phospho-D-glycerate. Reaction R03140. No gene is listed for this step.
2. 2-Phosphoglycolate <=> Glycolate. 2-Phosphoglycolate + H2O <=> Glycolate + Orthophosphate (R01334, EC 3.1.3.18). Catalysed by phosphoglycolate phosphatase: PGP (102511105).
3. Glycolate + Oxygen <=> Glyoxylate + Hydrogen peroxide (R00475, EC 1.1.3.15). Catalysed by (S)-2-hydroxy-acid oxidase: HAO2 (102512205), HAO1 (102514400).
4. Hydrogen peroxide => Oxygen. 2 Hydrogen peroxide <=> Oxygen + 2 H2O (R00009, EC 1.11.1.6). Catalysed by catalase: CAT (102524165).
5. From the product of step 3: Glyoxylate + L-Glutamate <=> 2-Oxoglutarate + Glycine. Glycine + 2-Oxoglutarate <=> Glyoxylate + L-Glutamate (R00372, EC 2.6.1.44). Catalysed by alanine-glyoxylate transaminase / (R)-3-amino-2-methylpropionate-pyruvate transaminase: AGXT2 (102515152); alanine-glyoxylate transaminase / serine-glyoxylate transaminase / serine-pyruvate transaminase: AGXT (102506707).
* Alternative to step 5: Glyoxylate <=> Glycine. L-Alanine + Glyoxylate <=> Pyruvate + Glycine (R00369, EC 2.6.1.44). Catalysed by alanine-glyoxylate transaminase / (R)-3-amino-2-methylpropionate-pyruvate transaminase: AGXT2; alanine-glyoxylate transaminase / serine-glyoxylate transaminase / serine-pyruvate transaminase: AGXT.
6. Glycine <=> L-Serine. Reaction R00945 (SHMT1, SHMT2), as in step 1 of module M00141.
7. L-Serine + Glyoxylate <=> Hydroxypyruvate + Glycine (R00588, EC 2.6.1.45). Catalysed by alanine-glyoxylate transaminase / serine-glyoxylate transaminase / serine-pyruvate transaminase: AGXT.
8. Hydroxypyruvate <=> D-Glycerate. D-Glycerate + NAD+ <=> Hydroxypyruvate + NADH + H+ (R01388, EC 1.1.1.81). Catalysed by glyoxylate/hydroxypyruvate reductase: GRHPR (102524449). Alternatively: D-Glycerate + NADP+ <=> Hydroxypyruvate + NADPH + H+ (R01392, EC 1.1.1.79, 1.1.1.81). Catalysed by glyoxylate/hydroxypyruvate reductase: GRHPR.
9. D-Glycerate <=> 3-Phospho-D-glycerate. Reaction R01514. No gene is listed for this step.
10. From the product of step 7: Glycine <=> Ammonia. Reaction R01221 (GLDC, DLD, AMT, 102513146, GCSH, 116661917, 116662238), as in step 4 of module M00621.

## Tetrahydrofolate biosynthesis, GTP => THF (module M00126, partly present)
1. GTP <=> Formamidopyrimidine nucleoside triphosphate. Reaction R00428 (GCH1), as in step 1 of module M00842.
2. Formamidopyrimidine nucleoside triphosphate <=> 2,5-Diaminopyrimidine nucleoside triphosphate. Reaction R05046 (GCH1), as in step 2 of module M00842.
3. 2,5-Diaminopyrimidine nucleoside triphosphate <=> 2,5-Diamino-6-(5'-triphosphoryl-3',4'-trihydroxy-2'-oxopentyl)-amino-4-oxopyrimidine. Reaction R05048 (GCH1), as in step 3 of module M00842.
4. 2,5-Diamino-6-(5'-triphosphoryl-3',4'-trihydroxy-2'-oxopentyl)-amino-4-oxopyrimidine <=> 7,8-Dihydroneopterin 3'-triphosphate. Reaction R04639 (GCH1), as in step 4 of module M00842.
5. 7,8-Dihydroneopterin 3'-triphosphate <=> Dihydroneopterin phosphate. Reaction R04638. No gene is listed for this step.
6. Dihydroneopterin phosphate <=> 7,8-Dihydroneopterin. Reaction R04621. No gene is listed for this step.
* Alternative to steps 5-6: 7,8-Dihydroneopterin 3'-triphosphate <=> 7,8-Dihydroneopterin. 7,8-Dihydroneopterin 3'-triphosphate + 3 H2O <=> 7,8-Dihydroneopterin + 3 Orthophosphate (R04620, EC 3.1.3.1). Catalysed by alkaline phosphatase: 102508732, 102510064, ALPL (102512631), 102523874.
7. 7,8-Dihydroneopterin <=> 6-(Hydroxymethyl)-7,8-dihydropterin. Reaction R03504. No gene is listed for this step.
8. 6-(Hydroxymethyl)-7,8-dihydropterin <=> 6-Hydroxymethyl-7,8-dihydropterin diphosphate. Reaction R03503. No gene is listed for this step.
9. From the product of step 7: 6-(Hydroxymethyl)-7,8-dihydropterin <=> Dihydropteroate. Reaction R03066. No gene is listed for this step.
10. From the product of step 8: 6-Hydroxymethyl-7,8-dihydropterin diphosphate <=> Dihydropteroate. Reaction R03067. No gene is listed for this step.
11. Dihydropteroate <=> Dihydrofolate. ATP + Dihydropteroate + L-Glutamate <=> ADP + Orthophosphate + Dihydrofolate (R02237, EC 6.3.2.17). Catalysed by folylpolyglutamate synthase: FPGS (102503582).
12. Dihydrofolate <=> Tetrahydrofolate. Tetrahydrofolate + NAD+ <=> Dihydrofolate + NADH + H+ (R00936, EC 1.5.1.3). Catalysed by dihydrofolate reductase: DHFR (102504862). Alternatively: Tetrahydrofolate + NADP+ <=> Dihydrofolate + NADPH + H+ (R00939, EC 1.5.1.3). Catalysed by dihydrofolate reductase: DHFR.

## De novo pyrimidine biosynthesis, glutamine (+ PRPP) => UMP (module M00051, partly present)
1. L-Glutamine <=> Carbamoyl phosphate. 2 ATP + L-Glutamine + HCO3- + H2O <=> 2 ADP + Orthophosphate + L-Glutamate + Carbamoyl phosphate (R00575, EC 6.3.5.5). Catalysed by carbamoyl-phosphate synthase / aspartate carbamoyltransferase / dihydroorotase: CAD (102513447).
2. Carbamoyl phosphate <=> N-Carbamoyl-L-aspartate. Carbamoyl phosphate + L-Aspartate <=> Orthophosphate + N-Carbamoyl-L-aspartate (R01397, EC 2.1.3.2). Catalysed by carbamoyl-phosphate synthase / aspartate carbamoyltransferase / dihydroorotase: CAD.
3. N-Carbamoyl-L-aspartate <=> (S)-Dihydroorotate. (S)-Dihydroorotate + H2O <=> N-Carbamoyl-L-aspartate (R01993, EC 3.5.2.3). Catalysed by carbamoyl-phosphate synthase / aspartate carbamoyltransferase / dihydroorotase: CAD.
4. (S)-Dihydroorotate <=> Orotate. (S)-Dihydroorotate + Quinone <=> Orotate + Hydroquinone (R01868, EC 1.3.5.2). Catalysed by dihydroorotate dehydrogenase: DHODH (102514991).
5. Orotate + 5-Phospho-alpha-D-ribose 1-diphosphate <=> Orotidine 5'-phosphate. Orotidine 5'-phosphate + Diphosphate <=> Orotate + 5-Phospho-alpha-D-ribose 1-diphosphate (R01870, EC 2.4.2.10). Catalysed by uridine monophosphate synthetase: UMPS (102516645).
6. Orotidine 5'-phosphate <=> UMP. Orotidine 5'-phosphate <=> UMP + CO2 (R00965, EC 4.1.1.23). Catalysed by uridine monophosphate synthetase: UMPS.

## Malonate semialdehyde pathway, propanoyl-CoA => acetyl-CoA (module M00013, partly present)
1. Propanoyl-CoA <=> Propenoyl-CoA. Electron-transferring flavoprotein + Propanoyl-CoA <=> Reduced electron-transferring flavoprotein + Propenoyl-CoA (R04432, EC 1.3.8.1). Catalysed by butyryl-CoA dehydrogenase: ACADS. Alternatively: Propanoyl-CoA + Oxygen <=> Propenoyl-CoA + Hydrogen peroxide (R12356, EC 1.3.3.6). Catalysed by acyl-CoA oxidase: ACOX1, ACOX3.
